A KEGG organism pathway
Organism: Bacillus sp. A260 (Prokaryotes > Bacteria > Bacilli > Bacillus)
Genes are placed on KEGG's reference pathway by orthology. The organism may not use every step.
Only part of this genome's gene assignments is listed here.

Reaction sequence 1 (genes listed for only part of it)
(1) Acetyl-[acyl-carrier protein] + Malonyl-[acyl-carrier protein] => Acetoacetyl-[acp]. Acetyl-[acyl-carrier protein] + Malonyl-[acyl-carrier protein] <=> Acetoacetyl-[acp] + CO2 + Acyl-carrier protein (R04355, EC 2.3.1.179). Catalysed by 3-oxoacyl-[acyl-carrier-protein] synthase II: fabF (GD442_05810).
(2) Acetoacetyl-[acp] => (3R)-3-Hydroxybutanoyl-[acyl-carrier protein]. Reaction R04533.
(3) (3R)-3-Hydroxybutanoyl-[acyl-carrier protein] => But-2-enoyl-[acyl-carrier protein]. Reaction R04428.
(4) But-2-enoyl-[acyl-carrier protein] => Butyryl-[acp]. Butyryl-[acp] + NAD+ <=> But-2-enoyl-[acyl-carrier protein] + NADH + H+ (R04429, EC 1.3.1.9). Catalysed by enoyl-[acyl-carrier protein] reductase I: fabI (GD442_06015). Alternatively: Butyryl-[acp] + NADP+ <=> But-2-enoyl-[acyl-carrier protein] + NADPH + H+ (R04430, EC 1.3.1.10). Catalysed by enoyl-[acyl-carrier protein] reductase I: fabI.
(5) Butyryl-[acp] + Malonyl-[acyl-carrier protein] => 3-Oxohexanoyl-[acp]. Butyryl-[acp] + Malonyl-[acyl-carrier protein] <=> 3-Oxohexanoyl-[acp] + CO2 + Acyl-carrier protein (R04952, EC 2.3.1.179). Catalysed by 3-oxoacyl-[acyl-carrier-protein] synthase II: fabF.
(6) 3-Oxohexanoyl-[acp] => (3R)-3-Hydroxyhexanoyl-[acyl-carrier protein]. Reaction R04953.
(7) (3R)-3-Hydroxyhexanoyl-[acyl-carrier protein] => trans-Hex-2-enoyl-[acp]. Reaction R04954.
(8) trans-Hex-2-enoyl-[acp] => Hexanoyl-[acp]. Hexanoyl-[acp] + NAD+ <=> trans-Hex-2-enoyl-[acp] + NADH + H+ (R04955, EC 1.3.1.9). Catalysed by enoyl-[acyl-carrier protein] reductase I: fabI. Alternatively: Hexanoyl-[acp] + NADP+ <=> trans-Hex-2-enoyl-[acp] + NADPH + H+ (R04956, EC 1.3.1.10). Catalysed by enoyl-[acyl-carrier protein] reductase I: fabI.
(9) Hexanoyl-[acp] + Malonyl-[acyl-carrier protein] => 3-Oxooctanoyl-[acp]. Hexanoyl-[acp] + Malonyl-[acyl-carrier protein] <=> 3-Oxooctanoyl-[acp] + CO2 + Acyl-carrier protein (R04957, EC 2.3.1.179). Catalysed by 3-oxoacyl-[acyl-carrier-protein] synthase II: fabF.
(10) 3-Oxooctanoyl-[acp] => (3R)-3-Hydroxyoctanoyl-[acyl-carrier protein]. Reaction R04536.
(11) (3R)-3-Hydroxyoctanoyl-[acyl-carrier protein] => trans-Oct-2-enoyl-[acp]. Reaction R04537.
(12) trans-Oct-2-enoyl-[acp] => Octanoyl-[acp]. Octanoyl-[acp] + NAD+ <=> trans-Oct-2-enoyl-[acp] + NADH + H+ (R04958, EC 1.3.1.9). Catalysed by enoyl-[acyl-carrier protein] reductase I: fabI. Alternatively: Octanoyl-[acp] + NADP+ <=> trans-Oct-2-enoyl-[acp] + NADPH + H+ (R04959, EC 1.3.1.10). Catalysed by enoyl-[acyl-carrier protein] reductase I: fabI.
(13) Octanoyl-[acp] + Malonyl-[acyl-carrier protein] => 3-Oxodecanoyl-[acp]. Octanoyl-[acp] + Malonyl-[acyl-carrier protein] <=> 3-Oxodecanoyl-[acp] + CO2 + Acyl-carrier protein (R04960, EC 2.3.1.179). Catalysed by 3-oxoacyl-[acyl-carrier-protein] synthase II: fabF.
(14) 3-Oxodecanoyl-[acp] => (3R)-3-Hydroxydecanoyl-[acyl-carrier protein]. Reaction R04534.
(15) (3R)-3-Hydroxydecanoyl-[acyl-carrier protein] => trans-Dec-2-enoyl-[acp]. Reaction R04535.
(16) trans-Dec-2-enoyl-[acp] => Decanoyl-[acp]. Decanoyl-[acp] + NAD+ <=> trans-Dec-2-enoyl-[acp] + NADH + H+ (R04961, EC 1.3.1.9). Catalysed by enoyl-[acyl-carrier protein] reductase I: fabI. Alternatively: Decanoyl-[acp] + NADP+ <=> trans-Dec-2-enoyl-[acp] + NADPH + H+ (R04962, EC 1.3.1.10). Catalysed by enoyl-[acyl-carrier protein] reductase I: fabI.
(17) Decanoyl-[acp] + Malonyl-[acyl-carrier protein] => 3-Oxododecanoyl-[acp]. Decanoyl-[acp] + Malonyl-[acyl-carrier protein] <=> 3-Oxododecanoyl-[acp] + CO2 + Acyl-carrier protein (R04963, EC 2.3.1.179). Catalysed by 3-oxoacyl-[acyl-carrier-protein] synthase II: fabF.
(18) 3-Oxododecanoyl-[acp] => (3R)-3-Hydroxydodecanoyl-[acyl-carrier protein]. Reaction R04964.
(19) (3R)-3-Hydroxydodecanoyl-[acyl-carrier protein] => trans-Dodec-2-enoyl-[acp]. Reaction R04965.
(20) trans-Dodec-2-enoyl-[acp] => Dodecanoyl-[acyl-carrier protein]. Dodecanoyl-[acyl-carrier protein] + NAD+ <=> trans-Dodec-2-enoyl-[acp] + NADH + H+ (R04724, EC 1.3.1.9). Catalysed by enoyl-[acyl-carrier protein] reductase I: fabI. Alternatively: Dodecanoyl-[acyl-carrier protein] + NADP+ <=> trans-Dodec-2-enoyl-[acp] + NADPH + H+ (R04725, EC 1.3.1.10). Catalysed by enoyl-[acyl-carrier protein] reductase I: fabI.
(21) Dodecanoyl-[acyl-carrier protein] + Malonyl-[acyl-carrier protein] => 3-Oxotetradecanoyl-[acp]. Dodecanoyl-[acyl-carrier protein] + Malonyl-[acyl-carrier protein] <=> 3-Oxotetradecanoyl-[acp] + CO2 + Acyl-carrier protein (R04726, EC 2.3.1.179). Catalysed by 3-oxoacyl-[acyl-carrier-protein] synthase II: fabF.
(22) 3-Oxotetradecanoyl-[acp] => (3R)-3-Hydroxytetradecanoyl-[acyl-carrier protein]. Reaction R04566.
(23) (3R)-3-Hydroxytetradecanoyl-[acyl-carrier protein] => trans-Tetradec-2-enoyl-[acp]. Reaction R04568.
(24) trans-Tetradec-2-enoyl-[acp] => Tetradecanoyl-[acp]. Tetradecanoyl-[acp] + NAD+ <=> trans-Tetradec-2-enoyl-[acp] + NADH + H+ (R04966, EC 1.3.1.9). Catalysed by enoyl-[acyl-carrier protein] reductase I: fabI. Alternatively: Tetradecanoyl-[acp] + NADP+ <=> trans-Tetradec-2-enoyl-[acp] + NADPH + H+ (R04967, EC 1.3.1.10). Catalysed by enoyl-[acyl-carrier protein] reductase I: fabI.
(25) Tetradecanoyl-[acp] + Malonyl-[acyl-carrier protein] => 3-Oxohexadecanoyl-[acp]. Tetradecanoyl-[acp] + Malonyl-[acyl-carrier protein] <=> 3-Oxohexadecanoyl-[acp] + CO2 + Acyl-carrier protein (R04968, EC 2.3.1.179). Catalysed by 3-oxoacyl-[acyl-carrier-protein] synthase II: fabF.
(26) 3-Oxohexadecanoyl-[acp] => (3R)-3-Hydroxypalmitoyl-[acyl-carrier protein]. Reaction R04543.
(27) (3R)-3-Hydroxypalmitoyl-[acyl-carrier protein] => trans-Hexadec-2-enoyl-[acp]. Reaction R04544.
(28) trans-Hexadec-2-enoyl-[acp] => Hexadecanoyl-[acp]. Hexadecanoyl-[acp] + NAD+ <=> trans-Hexadec-2-enoyl-[acp] + NADH + H+ (R04969, EC 1.3.1.9). Catalysed by enoyl-[acyl-carrier protein] reductase I: fabI. Alternatively: Hexadecanoyl-[acp] + NADP+ <=> trans-Hexadec-2-enoyl-[acp] + NADPH + H+ (R04970, EC 1.3.1.10). Catalysed by enoyl-[acyl-carrier protein] reductase I: fabI.

Further reactions
* Hexanoyl-CoA => trans-Hex-2-enoyl-CoA. Hexanoyl-CoA + FAD <=> trans-Hex-2-enoyl-CoA + FADH2 (R04751, EC 1.3.8.1). Catalysed by butyryl-CoA dehydrogenase: acdA (GD442_26085).
* 3-Oxohexanoyl-CoA <=> Butanoyl-CoA + Acetyl-CoA. Acetyl-CoA + Butanoyl-CoA <=> CoA + 3-Oxohexanoyl-CoA (R01177, EC 2.3.1.9). Catalysed by acetyl-CoA C-acetyltransferase: GD442_26100.
* Butanoyl-CoA <=> Crotonoyl-CoA. Butanoyl-CoA + FAD <=> FADH2 + Crotonoyl-CoA (R01175, EC 1.3.8.1). Catalysed by butyryl-CoA dehydrogenase: acdA.
* Acetoacetyl-CoA <=> Acetyl-CoA. 2 Acetyl-CoA <=> CoA + Acetoacetyl-CoA (R00238, EC 2.3.1.9). Catalysed by acetyl-CoA C-acetyltransferase: GD442_26100.
* Acetyl-CoA => Malonyl-CoA. ATP + Acetyl-CoA + HCO3- <=> ADP + Orthophosphate + Malonyl-CoA (R00742, EC 6.4.1.2). Catalysed by acetyl-CoA carboxylase biotin carboxyl carrier protein: GD442_11920.
* Acetyl-CoA + Malonyl-[acyl-carrier protein] => Acetoacetyl-[acp]. Acetyl-CoA + Malonyl-[acyl-carrier protein] <=> Acetoacetyl-[acp] + CoA + CO2 (R10707, EC 2.3.1.180). Catalysed by 3-oxoacyl-[acyl-carrier-protein] synthase III: fabH (GD442_05805), fabH (GD442_08640).
* Hexadecanoic acid => Palmitoyl-CoA. ATP + Hexadecanoic acid + CoA <=> AMP + Palmitoyl-CoA + Diphosphate (R01280, EC 6.2.1.3). Catalysed by long-chain-fatty-acid---CoA ligase: GD442_05425.
* Hexadecanoyl-[acp] => 3-Oxostearoyl-[acp]. Hexadecanoyl-[acp] + Malonyl-[acyl-carrier protein] <=> 3-Oxostearoyl-[acp] + Acyl-carrier protein + CO2 (R07762, EC 2.3.1.179). Catalysed by 3-oxoacyl-[acyl-carrier-protein] synthase II: fabF.
* (2E)-Octadecenoyl-[acp] => Octadecanoyl-[acyl-carrier protein]. (2E)-Octadecenoyl-[acp] + NADH + H+ <=> Octadecanoyl-[acyl-carrier protein] + NAD+ (R07765, EC 1.3.1.9). Catalysed by enoyl-[acyl-carrier protein] reductase I: fabI.

The pathway described above: Fatty acid metabolism - Bacillus sp. A260
KEGG pathway baaz01212
Class: Pathway map

Modules complete in this genome
* beta-Oxidation, acyl-CoA synthesis (M00086)
* Fatty acid biosynthesis, elongation (M00083)
